Organism: Rattus norvegicus
Category: Metabolic

Reactions and transport
1. NADH + Dihydroxyacetone phosphate + Hydrogen Ion => NAD + Glycerol 3-phosphate; catalysed by Glycerol-3-phosphate dehydrogenase [NAD(+)], cytoplasmic (Gpd1l)
2. Heneicosanoyl-CoA + Glycerol 3-phosphate => Coenzyme A + LPA(21:0/0:0); catalysed by Glycerol-3-phosphate acyltransferase 2, mitochondrial (Gpat2)
3. Transport: LPA(21:0/0:0) [Mitochondrial Outer Membrane] => LPA(21:0/0:0) [Endoplasmic Reticulum Membrane]
4. Heptadecanoyl-CoA + LPA(21:0/0:0) => Coenzyme A + PA(21:0/17:0); catalysed by 1-acylglycerol-3-phosphate O-acyltransferase 1
5. PA(21:0/17:0) + Water => DG(21:0/17:0/0:0) + Phosphate; catalysed by Lipin 2
6. DG(21:0/17:0/0:0) + Anteisoheptadecanoyl-CoA => Coenzyme A + TG(21:0/17:0/a-17:0); catalysed by Diacylglycerol O-acyltransferase (Dgat1)

Linked pathways
Glycolysis via Dihydroxyacetone phosphate

Proteins
Glycerol-3-phosphate dehydrogenase [NAD(+)] (Gpd1l, D3ZAP9); Glycerol-3-phosphate acyltransferase 2, mitochondrial (Gpat2, D3ZI76); 1-acylglycerol-3-phosphate O-acyltransferase 1; Lipin 2; Diacylglycerol O-acyltransferase 1 (Dgat1, Q9ERM3)

Metabolites
Anteisoheptadecanoyl-CoA; Coenzyme A; DG(21:0/17:0/0:0); Dihydroxyacetone phosphate; Glycerol 3-phosphate; Heneicosanoyl-CoA; Heptadecanoyl-CoA; Hydrogen Ion; LPA(21:0/0:0); NAD; NADH; PA(21:0/17:0); Phosphate; TG(21:0/17:0/a-17:0); Water

Description
A triglyceride (TG, triacylglycerol, TAG, or triacylglyceride) is an ester derived from glycerol and three fatty acids. Triglycerides are the main constituents of body fat in humans and other animals, as well as vegetable fat. They are also present in the blood to enable the bidirectional transference of adipose fat and blood glucose from the liver, and are a major component of human skin oils (Wikipedia). De novo biosynthesis of triglycerides is also known as the phosphatidic acid pathway, and it is mainly associated with the liver and adipose tissue. All membrane-localized enzymes are coloured dark green in the image. First, dihydroxyacetone phosphate (or glycerone phosphate) from glycolysis is used by the cytosolic enzyme glycerol-3-phosphate dehydrogenase [NAD(+)] to synthesize sn-glycerol 3-phosphate. Second, the mitochondrial outer membrane enzyme glycerol-3-phosphate acyltransferase esterifies an acyl-group to the sn-1 position of sn-glycerol 3-phosphate to form 1-acyl-sn-glycerol 3-phosphate (lysophosphatidic acid or LPA). The next three steps are localized to the endoplasmic reticulum membrane. The enzyme 1-acyl-sn-glycerol-3-phosphate acyltransferase converts LPA into phosphatidic acid (1,2-diacyl-sn-glycerol 3-phosphate) by esterifying an acyl-group to the sn-2 position of the glycerol backbone. Next, magnesium-dependent phosphatidate phosphatase catalyzes the conversion of phosphatidic acid into diacylglycerol. Last, the enzyme diacylglycerol O-acyltransferase synthesizes triacylglycerol from diacylglycerol and a fatty acyl-CoA.

Pathway: De Novo Triacylglycerol Biosynthesis TG(21:0/17:0/a-17:0) (SMP0105817, PW106858)